miBC2022_Adlercreutzia_agrestimuris_DSM109821-draft (thh32/MiMiC2): fatty acid biosynthesis initiation I
Organism: an organism or community that the file does not name
12 reactions and 6 genes.

reaction | equation | compartment | EC | gene rule | PMID
Acetyl-CoA carbon-dioxide ligase | Acetyl-CoA + carboxybiotin -> Malonyl-CoA + BIOT | cytosol | 2.1.3.15 | (NODE_1_length_816679_cov_539.332728_279642_281045 or NODE_2_length_567955_cov_523.335866_93301_94650) and NODE_3_length_287758_cov_510.490171_39852_40697 and NODE_3_length_287758_cov_510.490171_38802_39569 | -
Malonyl-CoA:[acyl-carrier-protein] S-malonyltransferase | Malonyl-CoA + ACP -> CoA + Malonyl-acyl-carrierprotein- | cytosol | 2.3.1.39 | - | -
Octanoyl-[acyl-carrier protein]:malonyl-[acyl-carrier-protein] C-acyltransferase (decarboxylating) | H+ + Octanoyl-ACP + Malonyl-acyl-carrierprotein- -> CO2 + 3-oxodecanoyl-acp + ACP | cytosol | 2.3.1.179, 2.3.1.41 | NODE_1_length_816679_cov_539.332728_246331_247449 or NODE_3_length_287758_cov_510.490171_36394_37629 | -
acetyl-CoA:[acyl-carrier-protein] S-acetyltransferase | Acetyl-CoA + ACP <-> CoA + Acetyl-ACP | cytosol | 2.3.1.180 | NODE_1_length_816679_cov_539.332728_246331_247449 | -
Acyl-[acyl-carrier-protein]:malonyl-[acyl-carrier-protein] C-acyltransferase (decarboxylating) | H+ + Malonyl-acyl-carrierprotein- + Acetyl-ACP -> CO2 + ACP + Acetoacetyl-ACP | cytosol | 2.3.1.179, 2.3.1.41 | NODE_1_length_816679_cov_539.332728_246331_247449 or NODE_3_length_287758_cov_510.490171_36394_37629 | -
Tetradecanoyl-[acyl-carrier protein]:malonyl-[acyl-carrier-protein] C-acyltransferase (decarboxylating) | H+ + Myristoyl-ACP + Malonyl-acyl-carrierprotein- -> CO2 + ACP + 3-oxohexadecanoyl-acp | cytosol | 2.3.1.179, 2.3.1.41 | NODE_1_length_816679_cov_539.332728_246331_247449 or NODE_3_length_287758_cov_510.490171_36394_37629 | -
dodecanoyl-[acyl-carrier-protein]:malonyl-[acyl-carrier-protein] C-acyltransferase (decarboxylating) | H+ + Dodecanoyl-ACP + Malonyl-acyl-carrierprotein- -> CO2 + ACP + 3-oxotetradecanoyl-acp | cytosol | 2.3.1.179, 2.3.1.41 | NODE_1_length_816679_cov_539.332728_246331_247449 or NODE_3_length_287758_cov_510.490171_36394_37629 | -
butyryl-[acyl-carrier protein]:malonyl-[acyl-carrier-protein] C-acyltransferase (decarboxylating) | H+ + Butyryl-ACP + Malonyl-acyl-carrierprotein- -> CO2 + ACP + 3-Oxohexanoyl-[acp] | cytosol | 2.3.1.179, 2.3.1.41 | NODE_1_length_816679_cov_539.332728_246331_247449 or NODE_3_length_287758_cov_510.490171_36394_37629 | -
Decanoyl-[acyl-carrier protein]:malonyl-[acyl-carrier-protein] C-acyltransferase (decarboxylating) | H+ + Decanoyl-ACP + Malonyl-acyl-carrierprotein- -> CO2 + ACP + 3-oxododecanoyl-acp | cytosol | 2.3.1.179, 2.3.1.41 | NODE_1_length_816679_cov_539.332728_246331_247449 or NODE_3_length_287758_cov_510.490171_36394_37629 | -
hexanoyl-[acyl-carrier protein]:malonyl-[acyl-carrier-protein] C-acyltransferase (decarboxylating) | H+ + Hexanoyl-ACP + Malonyl-acyl-carrierprotein- -> CO2 + ACP + 3-oxooctanoyl-acp | cytosol | 2.3.1.179, 2.3.1.41 | NODE_1_length_816679_cov_539.332728_246331_247449 or NODE_3_length_287758_cov_510.490171_36394_37629 | -
FabH | H+ + Acetyl-CoA + Malonyl-acyl-carrierprotein- -> CO2 + CoA + Acetoacetyl-ACP | cytosol | 2.3.1.180 | NODE_1_length_816679_cov_539.332728_246331_247449 | -
Acetyl-CoA:carbon-dioxide ligase (ADP-forming) | Acetyl-CoA + Carboxybiotin-carboxyl-carrier protein -> Malonyl-CoA + Holo-[carboxylase] | cytosol | 2.1.3.15 | (NODE_1_length_816679_cov_539.332728_279642_281045 or NODE_2_length_567955_cov_523.335866_93301_94650) and NODE_3_length_287758_cov_510.490171_39852_40697 and NODE_3_length_287758_cov_510.490171_38802_39569 | -

Genes: NODE_1_length_816679_cov_539.332728_279642_281045, NODE_2_length_567955_cov_523.335866_93301_94650, NODE_3_length_287758_cov_510.490171_39852_40697, NODE_3_length_287758_cov_510.490171_38802_39569, NODE_1_length_816679_cov_539.332728_246331_247449, NODE_3_length_287758_cov_510.490171_36394_37629